One subsystem of YL45 (AGStecher/OMM12-Resource), a genome-scale metabolic model of Turicimonas muris: 26 reactions and 1 gene.

1. Glycerol:NAD+ oxidoreductase, EC 1.1.1.21, 1.1.1.139
   NAD + Glycerol <-> H+ + NADH + D-Glyceraldehyde  (cytosol)
   Genes: QQQ97131_1

2. Glycerol:NADP+ oxidoreductase, EC 1.1.1.2
   NADP + Glycerol <-> H+ + NADPH + D-Glyceraldehyde  (cytosol)
   Genes: QQQ97131_1

3. Xylitol:NADP+ oxidoreductase, EC 1.1.1.21, 1.1.1.139
   NADP + Xylitol <-> H+ + NADPH + Xylose  (cytosol)
   Genes: QQQ97131_1

4. L-Arabitol:NAD+ 1-oxidoreductase, EC 1.1.1.21, 1.1.1.139
   NAD + L-Lyxitol <-> H+ + NADH + L-Arabinose  (cytosol)
   Genes: QQQ97131_1

5. L-Arabitol:NADP+ 1-oxidoreductase, EC 1.1.1.21, 1.1.1.139
   NADP + L-Lyxitol <-> H+ + NADPH + L-Arabinose  (cytosol)
   Genes: QQQ97131_1

6. D-Glucitol:NADP+ 1-oxidoreductase, EC 1.1.1.21, 1.1.1.139
   NADP + Sorbitol <-> H+ + NADPH + D-Glucose  (cytosol)
   Genes: QQQ97131_1

7. Propane-1,2-diol:NAD+ 1-oxidoreductase, EC 1.1.1.21, 1.1.1.139
   NADP + 1,2-Propanediol <-> H+ + NADPH + Lactaldehyde  (cytosol)
   Genes: QQQ97131_1

8. Lactaldehyde:NAD+ 1-oxidoreductase, EC 1.1.1.21, 1.1.1.139
   NAD + Lactaldehyde <-> H+ + NADH + 2-Oxopropanal  (cytosol)
   Genes: QQQ97131_1

9. (R)-Lactaldehyde:NAD+ oxidoreductase, EC 1.1.1.21, 1.1.1.139
   NAD + D-Lactaldehyde <-> H+ + NADH + 2-Oxopropanal  (cytosol)
   Genes: QQQ97131_1

10. Lactaldehyde:NAD+ 1-oxidoreductase, EC 1.1.1.21, 1.1.1.139
   NAD + L-Lactaldehyde <-> H+ + NADH + 2-Oxopropanal  (cytosol)
   Genes: QQQ97131_1

11. Alditol:NAD+ 1-oxidoreductase, EC 1.1.1.21, 1.1.1.139
   NAD + Alditol <-> H+ + NADH + Aldose  (cytosol)
   Genes: QQQ97131_1

12. Alditol:NADP+ 1-oxidoreductase, EC 1.1.1.21, 1.1.1.139
   NADP + Alditol <-> H+ + NADPH + Aldose  (cytosol)
   Genes: QQQ97131_1

13. galactitol:NAD+ 1-oxidoreductase, EC 1.1.1.21, 1.1.1.139
   H+ + NADH + Galactose <-> NAD + Dulcose  (cytosol)
   Genes: QQQ97131_1

14. galactitol:NADP+ 1-oxidoreductase, EC 1.1.1.21, 1.1.1.139
   H+ + NADPH + Galactose <-> NADP + Dulcose  (cytosol)
   Genes: QQQ97131_1

15. galactitol:NAD+ 1-oxidoreductase, EC 1.1.1.21, 1.1.1.139
   H+ + NADH + beta D-Galactose <-> NAD + Dulcose  (cytosol)
   Genes: QQQ97131_1

16. galactitol:NAD+ 1-oxidoreductase, EC 1.1.1.21, 1.1.1.139
   H+ + NADH + alpha-D-Galactose <-> NAD + Dulcose  (cytosol)
   Genes: QQQ97131_1

17. galactitol:NADP+ 1-oxidoreductase, EC 1.1.1.21, 1.1.1.139
   H+ + NADPH + beta D-Galactose <-> NADP + Dulcose  (cytosol)
   Genes: QQQ97131_1

18. galactitol:NADP+ 1-oxidoreductase, EC 1.1.1.21, 1.1.1.139
   H+ + NADPH + alpha-D-Galactose <-> NADP + Dulcose  (cytosol)
   Genes: QQQ97131_1

19. xylitol:NADP+ oxidoreductase, EC 1.1.1.21, 1.1.1.139
   NADP + Xylitol <-> H+ + NADPH + alpha-D-Xylose  (cytosol)
   Genes: QQQ97131_1

20. xylitol:NADP+ oxidoreductase, EC 1.1.1.21, 1.1.1.139
   NADP + Xylitol <-> H+ + NADPH + beta-D-Xylose  (cytosol)
   Genes: QQQ97131_1

21. L-Arabitol:NAD+ 1-oxidoreductase, EC 1.1.1.21, 1.1.1.139
   NAD + L-Lyxitol <-> H+ + NADH + beta-L-Arabinose  (cytosol)
   Genes: QQQ97131_1

22. L-Arabitol:NADP+ 1-oxidoreductase, EC 1.1.1.21, 1.1.1.139
   NADP + L-Lyxitol <-> H+ + NADPH + beta-L-Arabinose  (cytosol)
   Genes: QQQ97131_1

23. L-Arabitol:NAD+ 1-oxidoreductase, EC 1.1.1.21, 1.1.1.139
   NAD + L-Lyxitol <-> H+ + NADH + alpha-L-Arabinose  (cytosol)
   Genes: QQQ97131_1

24. L-Arabitol:NADP+ 1-oxidoreductase, EC 1.1.1.21, 1.1.1.139
   NADP + L-Lyxitol <-> H+ + NADPH + alpha-L-Arabinose  (cytosol)
   Genes: QQQ97131_1

25. Propane-1,2-diol:NAD+ 1-oxidoreductase, EC 1.1.1.21, 1.1.1.139
   NADP + (2S)-propane-1,2-diol <-> H+ + NADPH + L-Lactaldehyde  (cytosol)
   Genes: QQQ97131_1

26. Propane-1,2-diol:NAD+ 1-oxidoreductase, EC 1.1.1.21, 1.1.1.139
   NADP + (R)-1,2-Propanediol <-> H+ + NADPH + D-Lactaldehyde  (cytosol)
   Genes: QQQ97131_1

Subsystem: methylglyoxal degradation III